1196181.4 (emmamglass/PATHGENN): genome-scale metabolic model of Listeria monocytogenes serotype 1/2a str. 04-5457
File 1196181.4.sbml in the GitHub repository emmamglass/PATHGENN.

The model has 1135 reactions, 1201 metabolites and 1100 genes. Metabolites by compartment: cytosol 1163, extracellular 38.
The model file names no subsystems; reactions are grouped by the subsystem or pathway that their identifiers have in BiGG, VMH, KEGG or MetaCyc, so a group may be only a fragment of its pathway.

Subsystems (reactions, genes):
- Reactions with no subsystem: 95, 149
- Purine metabolism: 74, 89
- Pyrimidine metabolism: 64, 55
- Porphyrin and chlorophyll metabolism: 48, 52
- Exchange and demand reactions: 43, 0
- Fatty acid biosynthesis: 39, 18
- Transport: 35, 0
- Glycolysis / Gluconeogenesis: 31, 68
- Arginine and proline metabolism: 28, 39
- Cysteine and methionine metabolism: 27, 34
- Glycine, serine and threonine metabolism: 23, 33
- Ubiquinone and other terpenoid-quinone biosynthesis: 21, 22
- Metabolism of xenobiotics by cytochrome P450: 21, 4
- Alanine, aspartate and glutamate metabolism: 20, 29
- Pentose phosphate pathway: 19, 48
- Phenylalanine, tyrosine and tryptophan biosynthesis: 19, 29
- Fructose and mannose metabolism: 17, 66
- Nicotinate and nicotinamide metabolism: 17, 23
- Valine, leucine and isoleucine biosynthesis: 17, 11
- Starch and sucrose metabolism: 16, 32
- Glycerophospholipid metabolism: 16, 20
- One carbon pool by folate: 15, 14
- Terpenoid backbone biosynthesis: 15, 20
- Folate biosynthesis: 14, 11
- Valine, leucine and isoleucine degradation: 14, 11
- Amino sugar and nucleotide sugar metabolism: 13, 20
- Pantothenate and CoA biosynthesis: 13, 13
- Pyruvate metabolism: 13, 26
- Lysine biosynthesis: 12, 19
- Propanoate metabolism: 12, 26
- Vitamin B6 metabolism: 12, 10
- Histidine metabolism: 11, 13
- Phenylalanine metabolism: 11, 20
- Inositol phosphate metabolism: 11, 15
- Galactose metabolism: 10, 38
- Thiamine metabolism: 10, 12
- Chlorocyclohexane and chlorobenzene degradation: 9, 6
- Fatty acid elongation: 9, 3
- Glutathione metabolism: 8, 7
- Peptidoglycan biosynthesis: 8, 10
- Selenocompound metabolism: 8, 25
- Citrate cycle (TCA cycle): 8, 8
- Pentose and glucuronate interconversions: 8, 10
- Glycerolipid metabolism: 8, 18
- Glyoxylate and dicarboxylate metabolism: 7, 16
- Streptomycin biosynthesis: 7, 20
- Methane metabolism: 7, 11
- Benzoate degradation: 7, 11
- Limonene and pinene degradation: 6, 5
- Glucosinolate biosynthesis: 6, 1
- Aminobenzoate degradation: 5, 10
- Riboflavin metabolism: 5, 18
- beta-Alanine metabolism: 5, 7
- Drug metabolism - other enzymes: 5, 10
- D-Alanine metabolism: 4, 7
- Nitrogen metabolism: 4, 7
- Taurine and hypotaurine metabolism: 4, 9
- Butanoate metabolism: 4, 7
- Primary bile acid biosynthesis: 4, 2
- Drug metabolism - cytochrome P450: 4, 3
- Xylene degradation: 4, 3
- Tryptophan metabolism: 3, 7
- Nitrotoluene degradation: 3, 1
- Biotin metabolism: 3, 3
- Fatty Acid Degradation: 3, 5
- Styrene degradation: 3, 6
- Butirosin and neomycin biosynthesis: 3, 5
- Sulfur metabolism: 3, 6
- D-Glutamine and D-glutamate metabolism: 3, 3
- Steroid hormone biosynthesis: 3, 2
- Toluene degradation: 3, 2
- Monoterpenoid biosynthesis: 3, 1
- molybdenum cofactor biosynthesis: 2, 7
- Phenylpropanoid biosynthesis: 2, 6
- Dioxin degradation: 2, 1
- Caprolactam degradation: 2, 4
- Ether lipid metabolism: 2, 2
- Biosynthesis of ansamycins: 2, 7
- Carbon fixation in photosynthetic organisms: 2, 9
- Aminoacyl-tRNA biosynthesis: 2, 3
- Chloroalkane and chloroalkene degradation: 2, 4
- Naphthalene degradation: 2, 3
- Tyrosine metabolism: 2, 4
- Lysine degradation: 2, 2
- Lipoic acid metabolism: 2, 3
- Cyanoamino acid metabolism: 2, 5
- D-Arginine and D-ornithine metabolism: 2, 1
- Lipopolysaccharide biosynthesis: 2, 2
- Fluorobenzoate degradation: 2, 2
- Steroid biosynthesis: 2, 1
- Arachidonic acid metabolism: 2, 1
- DDT degradation: 1, 1
- Carbon fixation pathways in prokaryotes: 1, 1
- Ascorbate and aldarate metabolism: 1, 11
- Biosynthesis of unsaturated fatty acids: 1, 5
- superpathway of seleno-compound metabolism: 1, 1
- citrate lyase activation: 1, 1
- Retinol metabolism: 1, 2
- Isoflavonoid biosynthesis: 1, 1
- cyanate degradation: 1, 3
- pyruvate fermentation to acetate and lactate I: 1, 5
- beta-alanine biosynthesis II: 1, 2
- glycerol degradation V: 1, 12
- unsaturated, even numbered fatty acid beta-oxidation: 1, 1
- N-Glycan biosynthesis: 1, 1
- superpathway of (Kdo)2-lipid A biosynthesis: 1, 1
- Phosphonate and phosphinate metabolism: 1, 1
- superpathway of cytosolic glycolysis (plants), pyruvate dehydrogenase and TCA cycle: 1, 2
- Penicillin and cephalosporin biosynthesis: 1, 1
- Steroid degradation: 1, 1
- Biosynthesis of siderophore group nonribosomal peptides: 1, 1
- Sphingolipid metabolism: 1, 1
- enterobacterial common antigen biosynthesis: 1, 2
- Glycosphingolipid biosynthesis - ganglio series: 1, 1
- trehalose degradation I (low osmolarity): 1, 2
- Polyketide sugar unit biosynthesis: 1, 1
- base-degraded thiamine salvage: 1, 1
- Synthesis and degradation of ketone bodies: 1, 1
- L-lysine biosynthesis I: 1, 0
- poly(ribitol phosphate) wall teichoic acid biosynthesis I (B. subtilis): 1, 0
- iron reduction and absorption: 1, 0
- rubber biosynthesis: 1, 0
- C4 photosynthetic carbon assimilation cycle, NAD-ME type: 1, 0
- L-proline biosynthesis II (from arginine): 1, 0
- mixed acid fermentation: 1, 0

Biomass reaction Biomass Reaction: 0.4 Protein biosynthesis + 0.15 RNA transcription + 0.05 DNA replication + 0.05 Lipid + 0.2 Cell Wall polymer + 0.2 Cofactor Pool + 20 H2O + 20 ATP => Biomass + 20 ADP + 20 Phosphate